Valine, leucine, and isoleucine metabolism in an organism or community that the file does not name
Subsystem of MYb176 (Mvgnu/glyclact), a genome-scale metabolic model of an organism or community that the file does not name. It holds 19 reactions and 22 genes.
The model file names no subsystems; reactions are grouped by the subsystem or pathway that their identifiers have in BiGG, VMH, KEGG or MetaCyc, so a group may be only a fragment of its pathway.

- (R)-2,3-Dihydroxy-3-methylbutanoate → 3-Methyl-2-oxobutanoate + H2O in the cytosol. Dihydroxy-acid dehydratase (2,3-dihydroxy-3-methylbutanoate) (EC 4.2.1.9), encoded by GAPJFNCP_04173.
- 3-Methyl-2-oxobutanoate + Acetyl-CoA + H2O → 3-Carboxy-3-hydroxy-4-methylpentanoate + Coenzyme A + H+ in the cytosol. 2-isopropylmalate synthase (EC 2.3.3.13), encoded by GAPJFNCP_02504 or GAPJFNCP_03724.
- 2-Isopropylmaleate + H2O ⇌ 3-Carboxy-3-hydroxy-4-methylpentanoate in the cytosol. 2-isopropylmalate hydratase (EC 4.2.1.33), encoded by GAPJFNCP_02502 or (GAPJFNCP_02501 and GAPJFNCP_02502).
- 2-Oxoglutarate + L-Valine ⇌ 3-Methyl-2-oxobutanoate + L-Glutamate in the cytosol. Valine transaminase (EC 2.6.1.42, 2.6.1.6), encoded by GAPJFNCP_04174.
- 3-Methyl-2-oxobutanoate + L-Alanine ⇌ Pyruvate + L-Valine in the cytosol. Valine-pyruvate aminotransferase (EC 2.6.1.66), encoded by GAPJFNCP_00015 or GAPJFNCP_03262.
- 2-Oxobutanoate + H+ + Pyruvate → (S)-2-Aceto-2-hydroxybutanoate + CO2 in the cytosol. 2-aceto-2-hydroxybutanoate synthase (EC 2.2.1.6), encoded by (GAPJFNCP_02507 and GAPJFNCP_02508) or (GAPJFNCP_03375 and GAPJFNCP_03376) or (GAPJFNCP_04175 and GAPJFNCP_04176).
- (S)-2-Aceto-2-hydroxybutanoate + H+ + Nicotinamide adenine dinucleotide phosphate - reduced ⇌ (R)-2,3-Dihydroxy-3-methylpentanoate + Nicotinamide adenine dinucleotide phosphate in the cytosol. Ketol-acid reductoisomerase (2-Acetolactate) (EC 1.1.1.86), encoded by GAPJFNCP_04170.
- (R)-2,3-Dihydroxy-3-methylpentanoate → (S)-3-Methyl-2-oxopentanoate + H2O in the cytosol. Dihydroxy-acid dehydratase (2,3-dihydroxy-3-methylpentanoate) (EC 4.2.1.9), encoded by GAPJFNCP_04173.
- 2-Oxoglutarate + L-Isoleucine ⇌ (S)-3-Methyl-2-oxopentanoate + L-Glutamate in the cytosol. Isoleucine transaminase (EC 2.6.1.42), encoded by GAPJFNCP_04174.
- 4-Methyl-2-oxopentanoate + L-Glutamate → 2-Oxoglutarate + L-Leucine in the cytosol. Leucine transaminase (irreversible) (EC 2.6.1.42, 2.6.1.6, 2.6.1.67), encoded by GAPJFNCP_02149 or GAPJFNCP_04174.
- H+ + 2 Pyruvate → (S)-2-Acetolactate + CO2 in the cytosol. Acetolactate synthase (EC 2.2.1.6), encoded by (GAPJFNCP_02507 and GAPJFNCP_02508) or (GAPJFNCP_03375 and GAPJFNCP_03376) or (GAPJFNCP_04175 and GAPJFNCP_04176).
- (R)-2,3-Dihydroxy-3-methylbutanoate + Nicotinamide adenine dinucleotide phosphate ⇌ (S)-2-Acetolactate + H+ + Nicotinamide adenine dinucleotide phosphate - reduced in the cytosol. Ketol-acid reductoisomerase (2,3-dihydroxy-3-methylbutanoate) (EC 1.1.1.383, 1.1.1.86), encoded by GAPJFNCP_04170.
- 2 methylbutyraldehyde + Nicotinamide adenine dinucleotide - reduced ⇌ H+ + Isobutanol + Nicotinamide adenine dinucleotide in the cytosol. IBHH, encoded by GAPJFNCP_04059.
- 3-Carboxy-2-hydroxy-4-methylpentanoate + Nicotinamide adenine dinucleotide → 3-Carboxy-4-methyl-2-oxopentanoate + H+ + Nicotinamide adenine dinucleotide - reduced in the cytosol. 3-isopropylmalate dehydrogenase (EC 1.1.1.85), encoded by GAPJFNCP_02503.
- 3-Carboxy-4-methyl-2-oxopentanoate + H+ → 4-Methyl-2-oxopentanoate + CO2 in the cytosol. 2-Oxo-4-methyl-3-carboxypentanoate decarboxylation (EC 1.1.1.85), encoded by GAPJFNCP_02503 (can also be spontaneous).
- 3-Carboxy-2-hydroxy-4-methylpentanoate ⇌ 2-Isopropylmaleate + H2O in the cytosol. 3-isopropylmalate dehydratase (EC 4.2.1.33), encoded by GAPJFNCP_02502 or (GAPJFNCP_02501 and GAPJFNCP_02502).
- 2-Methyl-3-oxopropanoate + Coenzyme A + Nicotinamide adenine dinucleotide → CO2 + Nicotinamide adenine dinucleotide - reduced + Propanoyl-CoA in the cytosol. Methylmalonate semialdehyde dehydrogenase (EC 1.2.1.27), no gene assigned.
- L-Threonine → 2-Oxobutanoate + Ammonium in the cytosol. L-threonine deaminase (EC 4.3.1.19), encoded by GAPJFNCP_00444 or GAPJFNCP_03088 or GAPJFNCP_03750 or GAPJFNCP_04172.
- 2-Oxobutanoate + Hydroxy ethyl Thiamin diphosphate → (S)-2-Aceto-2-hydroxybutanoate + Thiamine diphosphate in the cytosol. Isoleucine biosynthesi step i, encoded by (GAPJFNCP_02507 and GAPJFNCP_02508) or (GAPJFNCP_03375 and GAPJFNCP_03376) or (GAPJFNCP_04175 and GAPJFNCP_04176).